One subsystem of KBase model GCF_000012885.1, a genome-scale metabolic model of Syntrophotalea carbinolica DSM 2380: 5 reactions and 5 genes.
The model file names no subsystems; reactions are grouped by the subsystem or pathway that their identifiers have in BiGG, VMH, KEGG or MetaCyc, so a group may be only a fragment of its pathway.

1. pyridoxine 5'-phosphate synthase, EC 2.6.99.2
   1-deoxy-D-xylulose5-phosphate + 3-Amino-2-oxopropyl phosphate => 2 H2O + Phosphate + H+ + Pyridoxine phosphate  (cytosol)
   Genes: PCAR_RS05830

2. D-erythrose 4-phosphate:NAD+ oxidoreductase, EC 1.2.1.72
   H2O + NAD + D-Erythrose4-phosphate => NADH + 2 H+ + 4-Phosphoerythronate  (cytosol)
   Genes: PCAR_RS14290 and PCAR_RS07500

3. NAD-dependent threonine 4-phosphate dehydrogenase, EC 1.1.1.262
   NAD + 4-(Phosphonooxy)-threonine <=> NADH + H+ + 2-Amino-3-oxo-4-phosphonooxybutyrate  (cytosol)
   Genes: PCAR_RS01010

4. O-Phospho-4-hydroxy-L-threonine phospho-lyase (adding water), EC 4.2.3.1
   H2O + 4-(Phosphonooxy)-threonine => Phosphate + 4-Hydroxy-L-threonine  (cytosol)
   Genes: PCAR_RS08425

5. Pyridoxal 5-phosphate synthase
   L-Glutamine + Glyceraldehyde3-phosphate + D-Ribulose5-phosphate => 3 H2O + Phosphate + Pyridoxal phosphate + L-Glutamate + H+  (cytosol)

Genes: PCAR_RS05830, PCAR_RS14290, PCAR_RS07500, PCAR_RS01010, PCAR_RS08425

Subsystem: Vitamin B6 metabolism